AGORA2 Escherichia coli O157 H7 str EC4042: genome-scale metabolic model of Escherichia coli O157 H7 str EC4042 (version 2.01)
AGORA2 reconstructs the metabolism of human-associated microbes: drafts from KBase/ModelSEED refined with the DEMETER pipeline (Heinken et al. 2023, PMID 36658342).

The model has 3138 reactions, 2579 metabolites and 877 genes. Metabolites by compartment: cytosol 1481, extracellular space 549, periplasm 549.

Subsystems (reactions, genes):
- Transport, periplasmatic: 1132, 0
- Exchange/demand reaction: 571, 104
- Glycerophospholipid metabolism: 190, 30
- Drug metabolism: 184, 5
- Fatty acid synthesis: 126, 9
- Nucleotide interconversion: 76, 46
- Arginine and proline metabolism: 36, 36
- Cell wall biosynthesis: 36, 21
- Reactions with no subsystem: 36, 14
- Glycolysis/gluconeogenesis: 33, 43
- Lipopolysaccharide biosynthesis: 30, 21
- Valine, leucine, and isoleucine metabolism: 28, 27
- Ubiquinone and other terpenoid-quinone biosynthesis: 27, 17
- Phenylalanine metabolism: 25, 24
- Pentose phosphate pathway: 25, 19
- Citric acid cycle: 23, 30
- Folate metabolism: 23, 18
- Pyrimidine synthesis: 23, 16
- Pyruvate metabolism: 21, 29
- Methionine and cysteine metabolism: 20, 20
- Vitamin B12 metabolism: 20, 13
- Glycine, serine, alanine, and threonine metabolism: 20, 23
- Fructose and mannose metabolism: 19, 20
- Peptide metabolism: 18, 9
- Starch and sucrose metabolism: 18, 12
- NAD metabolism: 18, 16
- Biotin metabolism: 17, 9
- Terpenoid backbone biosynthesis: 16, 8
- Lysine metabolism: 15, 11
- Vitamin B6 metabolism: 14, 15
- Purine catabolism: 14, 15
- Pentose and glucuronate interconversions: 14, 14
- Vitamin B2 metabolism: 14, 13
- Aminosugar metabolism: 13, 13
- Thiamine metabolism: 13, 13
- Histidine metabolism: 13, 10
- Glyoxylate and dicarboxylate metabolism: 13, 20
- CoA synthesis: 12, 11
- Purine synthesis: 12, 12
- Pyrimidine catabolism: 12, 7
- Propanoate metabolism: 11, 12
- Tryptophan metabolism: 11, 12
- Glutamate metabolism: 10, 15
- Fatty acid oxidation: 10, 9
- Alanine and aspartate metabolism: 10, 12
- Heme synthesis: 9, 8
- Butanoate metabolism: 8, 7
- Glutathione metabolism: 8, 14
- Galactose metabolism: 8, 9
- Urea cycle: 7, 9
- Sulfur metabolism: 7, 9
- Ascorbate and aldarate metabolism: 6, 4
- Nitrogen metabolism: 6, 3
- Tyrosine metabolism: 5, 6
- Unassigned: 5, 3
- Nucleotide salvage pathway: 4, 4
- Others: 4, 4
- Cholesterol metabolism: 4, 3
- Bile acid metabolism: 3, 0
- Tetrahydrobiopterin metabolism: 3, 2
- Plant polysaccharide degradation: 3, 1
- Inositol phosphate metabolism: 3, 1
- ROS detoxification: 3, 8
- Aminobenzoate degradation: 2, 2
- Beta-alanine metabolism: 2, 2
- Biosynthesis of siderophore group nonribosomal peptides: 2, 2
- Nucleotide sugar metabolism: 2, 2
- tRNA Charging: 2, 2
- Carbon fixation pathways in prokaryotes: 1, 2
- Benzoate degradation: 1, 0
- Transport, extracellular: 1, 0
- Heparan sulfate degradation: 1, 2
- Miscellaneous: 1, 2
- Squalene and cholesterol synthesis: 1, 1
- Oxidative phosphorylation: 1, 1
- Lipoate metabolism: 1, 1
- Selenoamino acid metabolism: 1, 1
- Naphthalene degradation: 1, 1